Fatty acid biosynthesis in Gardnerella vaginalis
Subsystem of 2702.94 (emmamglass/Gardnerella_Pangenome), a genome-scale metabolic model of Gardnerella vaginalis. It holds 36 reactions and 6 genes.
The model file names no subsystems; reactions are grouped by the subsystem or pathway that their identifiers have in BiGG, VMH, KEGG or MetaCyc, so a group may be only a fragment of its pathway.
The model names genes by KEGG entries, such as tcu:Tcur_2088. These are probably homologs, not this organism's own genes.

1. Acyl-Coenzyme A Ligase, EC 6.2.1.3
   Palmitate + ATP + CoA → Palmitoyl-CoA + PPi + AMP + H+  (cytosol)
   Genes: tcu:Tcur_2088 or sij:SCIP_0629 or pdo:PSDT_0775 or btp:D805_1107

2. 3-Oxo-Dodecanoyl-[Acyl-Carrier Protein] Reductase, EC 1.1.1.100, 2.3.1.85, 2.3.1.86
   D-3-Hydroxydodecanoyl-[acp] + NADP ⇌ 3-oxododecanoyl-acp + NADPH  (cytosol)
   Genes: bang:BBAG_0159

3. 3-oxo-dodecanoyl-[acyl-carrier protein] synthase, EC 2.3.1.179, 2.3.1.180, 2.3.1.41
   Decanoyl-ACP + Malonyl-acyl-carrierprotein- ⇌ CO2 + 3-oxododecanoyl-acp + ACP  (cytosol)
   Genes: bang:BBAG_0159

4. 3-oxoacyl-[acyl-carrier-protein] synthase, EC 2.3.1.179, 2.3.1.180, 2.3.1.41
   Myristoyl-ACP + Malonyl-acyl-carrierprotein- ⇌ 3-oxohexadecanoyl-acp + ACP + CO2  (cytosol)
   Genes: bang:BBAG_0159

5. (3R)-3-Hydroxypalmitoyl-[acyl-carrier-protein]:NADP+ oxidoreductase, EC 1.1.1.100, 2.3.1.85, 2.3.1.86
   R-3-hydroxypalmitoyl-acyl-carrierprotein- + NADP + 2 H+ ⇌ NADPH + 3-oxohexadecanoyl-acp  (cytosol)
   Genes: bang:BBAG_0159

6. Acetoacetyl-[Acyl-Carrier Protein] Synthase, EC 2.3.1.179, 2.3.1.180, 2.3.1.41
   Acetyl-ACP + Malonyl-acyl-carrierprotein- ⇌ Acetoacetyl-ACP + CO2 + ACP  (cytosol)
   Genes: bang:BBAG_0159

7. (3R)-3-Hydroxybutanoyl-[acyl-carrier protein]:NADP+ oxidoreductase, EC 1.1.1.100, 2.3.1.85, 2.3.1.86
   (R)-3-Hydroxybutanoyl-[acyl-carrier protein] + NADP ⇌ NADPH + Acetoacetyl-ACP  (cytosol)
   Genes: bang:BBAG_0159

8. 3-Oxoacyl-[Acyl-Carrier-Protein] Synthase Homolog, EC 2.3.1.-, 2.3.1.179, 2.3.1.41
   hexadecanoyl-acp + H+ + Malonyl-acyl-carrierprotein- ⇌ 3-Oxostearoyl-[acp] + CO2 + ACP  (cytosol)
   Genes: bang:BBAG_0159

9. Beta-Ketoacyl-Acp Synthetase, EC 2.3.1.179, 2.3.1.180, 2.3.1.41
   Dodecanoyl-ACP + Malonyl-acyl-carrierprotein- ⇌ CO2 + 3-oxotetradecanoyl-acp + ACP  (cytosol)
   Genes: bang:BBAG_0159

10. 3-Oxo-Meristoyl-[Acyl-Carrier Protein] Reductase, EC 1.1.1.100, 2.3.1.85, 2.3.1.86
   HMA + NADP ⇌ 3-oxotetradecanoyl-acp + NADPH  (cytosol)
   Genes: bang:BBAG_0159

11. FabD, EC 2.3.1.39, 2.3.1.85, 2.3.1.86
   Malonyl-CoA + H+ + ACP ⇌ CoA + Malonyl-acyl-carrierprotein-  (cytosol)
   Genes: bang:BBAG_0159

12. 3-oxo-decanoyl-[acyl-carrier protein] synthase, EC 2.3.1.179, 2.3.1.180, 2.3.1.41
   Octanoyl-ACP + Malonyl-acyl-carrierprotein- ⇌ 3-oxodecanoyl-acp + CO2 + ACP  (cytosol)
   Genes: bang:BBAG_0159

13. (3R)-3-Hydroxydecanoyl-[acyl-carrier-protein]:NADP+ oxidoreductase, EC 1.1.1.100, 2.3.1.85, 2.3.1.86
   (R)-3-Hydroxydecanoyl-[acyl-carrier protein] + NADP ⇌ NADPH + H+ + 3-oxodecanoyl-acp  (cytosol)
   Genes: bang:BBAG_0159

14. 3-oxoacyl-[acyl-carrier-protein] synthase III, beta-ketoacyl-ACP synthase III / 3-ketoacyl-acyl carrier protein synthase III (KAS III), EC 2.3.1.179, 2.3.1.180, 2.3.1.38
   Acetyl-CoA + ACP ⇌ CoA + Acetyl-ACP  (cytosol)
   Genes: bang:BBAG_0159

15. 3-oxo-hexanoyl-[acyl-carrier protein] synthase, EC 2.3.1.179, 2.3.1.180, 2.3.1.41
   Butyryl-ACP + Malonyl-acyl-carrierprotein- ⇌ 3-Oxohexanoyl-[acp] + CO2 + ACP  (cytosol)
   Genes: bang:BBAG_0159

16. 3-Hydroxyhexanoyl-[Acyl-Carrier Protein] Reductase, EC 1.1.1.100, 2.3.1.85, 2.3.1.86
   NADP + D-3-Hydroxyhexanoyl-[acp] ⇌ NADPH + 3-Oxohexanoyl-[acp]  (cytosol)
   Genes: bang:BBAG_0159

17. 3-oxo-octanoyl-[acyl-carrier protein] synthase, EC 2.3.1.179, 2.3.1.180, 2.3.1.41
   H+ + Hexanoyl-ACP + Malonyl-acyl-carrierprotein- ⇌ CO2 + 3-oxooctanoyl-acp + ACP  (cytosol)
   Genes: bang:BBAG_0159

18. (3R)-3-Hydroxyoctanoyl-[acyl-carrier-protein]:NADP+ oxidoreductase, EC 1.1.1.100, 2.3.1.85, 2.3.1.86
   (R)-3-Hydroxyoctanoyl-[acyl-carrier protein] + NADP ⇌ 3-oxooctanoyl-acp + NADPH + H+  (cytosol)
   Genes: bang:BBAG_0159

19. 3-oxoacyl-[acyl-carrier-protein] reductase, EC 1.1.1.100
   NADPH + H+ + 3-Oxostearoyl-[acp] ⇌ NADP + 3-Hydroxystearoyl-[acp]  (cytosol)
   Genes: bang:BBAG_0159

20. 3-Hydroxyacyl-Thioester Dehydratase, EC 4.2.1.-
   3-Hydroxystearoyl-[acp] ⇌ (2E)-Octadecenoyl-[acp] + H2O  (cytosol)
   Genes: bang:BBAG_0159

21. Trans-Octadec-2-Enoyl-[Acyl-Carrier-Protein] Reductase, EC 1.3.1.-, 1.3.1.9
   Stearoyl-[acyl-carrier protein] + NAD ⇌ NADH + H+ + (2E)-Octadecenoyl-[acp]  (cytosol)
   Genes: bang:BBAG_0159

22. Trans Dodec-2-Enoyl-[Acp] Reductase, EC 1.3.1.9, 2.3.1.86
   Dodecanoyl-ACP + NAD ⇌ (2E)-Dodecenoyl-[acp] + NADH + 2 H+  (cytosol)
   Genes: bang:BBAG_0159

23. Fatty-Acid Synthase, EC 2.3.1.85, 2.3.1.86, 4.2.1.58
   D-3-Hydroxydodecanoyl-[acp] ⇌ H2O + (2E)-Dodecenoyl-[acp]  (cytosol)
   Genes: bang:BBAG_0159

24. 2enoyl-acp reductase (c10:0), EC 1.3.1.9, 2.3.1.86
   Decanoyl-ACP + NAD ⇌ (2E)-Decenoyl-[acp] + NADH + 2 H+  (cytosol)
   Genes: bang:BBAG_0159

25. Fatty-Acid Synthase, EC 2.3.1.85, 2.3.1.86, 4.2.1.58
   (R)-3-Hydroxydecanoyl-[acyl-carrier protein] ⇌ H2O + H+ + (2E)-Decenoyl-[acp]  (cytosol)
   Genes: bang:BBAG_0159

26. Fatty-Acid Synthase, EC 2.3.1.85, 2.3.1.86, 4.2.1.58
   (R)-3-Hydroxyoctanoyl-[acyl-carrier protein] ⇌ (2E)-Octenoyl-[acp] + H2O  (cytosol)
   Genes: bang:BBAG_0159

27. Trans Oct-2-Enoyl-[Acp] Reductase, EC 1.3.1.9, 2.3.1.86
   Octanoyl-ACP + NAD ⇌ NADH + H+ + (2E)-Octenoyl-[acp]  (cytosol)
   Genes: bang:BBAG_0159

28. Fatty-Acid Synthase, EC 2.3.1.85, 2.3.1.86, 4.2.1.59
   HMA ⇌ (2E)-Tetradecenoyl-[acp] + H2O  (cytosol)
   Genes: bang:BBAG_0159

29. C-acyltransferase(decarboxylating, oxoacyl- and enoyl-reducing), EC 1.3.1.9, 2.3.1.86
   NAD + Myristoyl-ACP ⇌ NADH + 2 H+ + (2E)-Tetradecenoyl-[acp]  (cytosol)
   Genes: bang:BBAG_0159

30. 2enoyl-acp reductase (c16:0), EC 1.3.1.9, 2.3.1.86
   NAD + hexadecanoyl-acp ⇌ (2E)-Hexadecenoyl-[acp] + NADH + H+  (cytosol)
   Genes: bang:BBAG_0159

31. Fatty-Acid Synthase, EC 2.3.1.85, 2.3.1.86, 4.2.1.61
   2 H+ + R-3-hydroxypalmitoyl-acyl-carrierprotein- ⇌ H2O + (2E)-Hexadecenoyl-[acp]  (cytosol)
   Genes: bang:BBAG_0159

32. Trans Hex-2-Enoyl-[Acp]-Reductase, EC 1.3.1.9, 2.3.1.86
   Hexanoyl-ACP + NAD ⇌ (2E)-Hexenoyl-[acp] + NADH + H+  (cytosol)
   Genes: bang:BBAG_0159

33. Fatty-Acid Synthase, EC 2.3.1.85, 2.3.1.86, 4.2.1.58
   D-3-Hydroxyhexanoyl-[acp] ⇌ H2O + (2E)-Hexenoyl-[acp]  (cytosol)
   Genes: bang:BBAG_0159

34. 2enoyl-acp reductase (c4:0), EC 1.3.1.9, 2.3.1.86
   Butyryl-ACP + NAD ⇌ But-2-enoyl-[acyl-carrier protein] + NADH + 2 H+  (cytosol)
   Genes: bang:BBAG_0159

35. Crotonoyl-[Acyl-Carrier-Protein] Hydratase, EC 4.2.1.58
   (R)-3-Hydroxybutanoyl-[acyl-carrier protein] ⇌ H2O + But-2-enoyl-[acyl-carrier protein]  (cytosol)
   Genes: bang:BBAG_0159

36. ACCOACr, EC 6.4.1.2
   ATP + Acetyl-CoA + H2CO3 → ADP + Phosphate + H+ + Malonyl-CoA  (cytosol)
   Genes: bado:BBMN23_0282